One subsystem of Path2Models BMID000000141875, a genome-scale metabolic model of Pseudomonas putida (strain KT2440): 1 reaction and 4 genes.
The model assigns no subsystems; reactions are grouped by the KEGG pathway of their KEGG reaction, so a group may be only a fragment of its pathway. Arrows are two-way because the pipeline did not curate directions.

1. Acetyl-CoA:carbon-dioxide ligase (ADP-forming), EC 6.4.1.2
   H(+) + malonyl-CoA(5-) + ADP + phosphate <=> acetyl-CoA(4-) + ATP + bicarbonate  (intracellular)
   Genes: PP_0558 or PP_0559 or PP_1607 or PP_1996
   KEGG R00742

Subsystem: Tetracycline biosynthesis